Sulfur cycle - Mucilaginibacter sp. cycad4
KEGG pathway muy01320
Organism: Mucilaginibacter sp. cycad4 (Prokaryotes > Bacteria > Bacteroidota > Mucilaginibacter)
The steps and any description are KEGG's general ones. This genome's genes are matched to them by orthology.
Class: Pathway map

## Assimilatory sulfate reduction, sulfate => H2S (module M00176, complete in this genome)
1. Sulfate => Adenylyl sulfate. ATP + Sulfate <=> Diphosphate + Adenylyl sulfate (R00529, EC 2.7.7.4). Catalysed by sulfate adenylyltransferase subunit 1: cysN (SNE26_00500); sulfate adenylyltransferase subunit 2: cysD (SNE26_00505).
2. Adenylyl sulfate => 3'-Phosphoadenylyl sulfate. ATP + Adenylyl sulfate <=> ADP + 3'-Phosphoadenylyl sulfate (R00509, EC 2.7.1.25). Catalysed by adenylylsulfate kinase: cysC (SNE26_01215), SNE26_21465.
3. 3'-Phosphoadenylyl sulfate => Sulfite. Thioredoxin + 3'-Phosphoadenylyl sulfate <=> Thioredoxin disulfide + Sulfite + Adenosine 3',5'-bisphosphate (R02021, EC 1.8.4.8). Catalysed by phosphoadenosine phosphosulfate reductase: SNE26_10670.
4. Sulfite => Hydrogen sulfide. Hydrogen sulfide + 6 Oxidized ferredoxin + 3 H2O <=> Sulfite + 6 Reduced ferredoxin + 6 H+ (R00859, EC 1.8.7.1). Catalysed by sulfite reductase (ferredoxin): SNE26_10655.

## Further reactions
Thiosulfate => Tetrathionate. 2 Thiosulfate + 2 Ferricytochrome c <=> Tetrathionate + 2 Ferrocytochrome c (R00029, EC 1.8.2.2). Catalysed by thiosulfate dehydrogenase: SNE26_12415.
Thiosulfate => Sulfate. Thiosulfate + 5 H2O + 8 Ferricytochrome c <=> 2 Sulfate + 8 Ferrocytochrome c + 10 H+ (R10151). Catalysed by sulfane dehydrogenase subunit SoxC: soxC (SNE26_09585); S-disulfanyl-L-cysteine oxidoreductase SoxD: SNE26_09590.

## Modules complete in this genome
Assimilatory sulfate reduction, sulfate => H2S (M00176)
